Pathway: Biosynthesis of secondary metabolites - Vibrio aestuarianus 08_114_4T3
KEGG pathway vaes01110
Organism: Vibrio aestuarianus 08_114_4T3 (Prokaryotes > Bacteria > other Gammaproteobacteria > Vibrionales)
Derived from the reference map by orthology, which does not show that the pathway is active here.
Only part of this genome's gene assignments is listed here.
Class: Pathway map

Heme biosynthesis, plants and bacteria, glutamate => heme (module M00121, partly present):
(1) L-Glutamate <=> L-Glutamyl-tRNA(Glu). tRNA(Glu) + L-Glutamate + ATP <=> L-Glutamyl-tRNA(Glu) + Diphosphate + AMP (R05578, EC 6.1.1.17). Catalysed by glutamyl-tRNA synthetase: gltX (MCL31_10835).
(2) L-Glutamyl-tRNA(Glu) <=> (S)-4-Amino-5-oxopentanoate. L-Glutamyl-tRNA(Glu) + NADPH + H+ <=> (S)-4-Amino-5-oxopentanoate + tRNA(Glu) + NADP+ (R04109, EC 1.2.1.70). Catalysed by glutamyl-tRNA reductase: hemA (MCL31_11060).
(3) (S)-4-Amino-5-oxopentanoate <=> 5-Aminolevulinate. Reaction R02272.
(4) 5-Aminolevulinate <=> Porphobilinogen. Reaction R00036.
(5) Porphobilinogen <=> Hydroxymethylbilane. 4 Porphobilinogen + H2O <=> Hydroxymethylbilane + 4 Ammonia (R00084, EC 2.5.1.61). Catalysed by hydroxymethylbilane synthase: hemC (MCL31_06490).
(6) Hydroxymethylbilane <=> Uroporphyrinogen III. Reaction R03165.
(7) Uroporphyrinogen III <=> Coproporphyrinogen III. Uroporphyrinogen III <=> Coproporphyrinogen III + 4 CO2 (R03197, EC 4.1.1.37). Catalysed by uroporphyrinogen decarboxylase: hemE (MCL31_05835).
(8) Coproporphyrinogen III <=> Protoporphyrinogen IX. Coproporphyrinogen III + 2 S-Adenosyl-L-methionine <=> Protoporphyrinogen IX + 2 CO2 + 2 L-Methionine + 2 5'-Deoxyadenosine (R06895, EC 1.3.98.3). Catalysed by oxygen-independent coproporphyrinogen III oxidase: hemN (MCL31_07355).
(9) Protoporphyrinogen IX => Protoporphyrin. Reaction R03222 or R09489 or R12605.
(10) Protoporphyrin <=> Heme. Reaction R00310.

Threonine biosynthesis, aspartate => homoserine => threonine (module M00018, partly present):
(1) L-Aspartate <=> 4-Phospho-L-aspartate. ATP + L-Aspartate <=> ADP + 4-Phospho-L-aspartate (R00480, EC 2.7.2.4). Catalysed by aspartate kinase: lysC (MCL31_05430); bifunctional aspartokinase / homoserine dehydrogenase 1: thrA (MCL31_09870).
(2) 4-Phospho-L-aspartate <=> L-Aspartate 4-semialdehyde. Reaction R02291.
(3) L-Aspartate 4-semialdehyde <=> L-Homoserine. L-Homoserine + NAD+ <=> L-Aspartate 4-semialdehyde + NADH + H+ (R01773, EC 1.1.1.3). Catalysed by bifunctional aspartokinase / homoserine dehydrogenase 1: thrA. Alternatively: L-Homoserine + NADP+ <=> L-Aspartate 4-semialdehyde + NADPH + H+ (R01775, EC 1.1.1.3). Catalysed by bifunctional aspartokinase / homoserine dehydrogenase 1: thrA.
(4) L-Homoserine <=> O-Phospho-L-homoserine. ATP + L-Homoserine <=> ADP + O-Phospho-L-homoserine (R01771, EC 2.7.1.39). Catalysed by homoserine kinase: thrB (MCL31_09875).
(5) O-Phospho-L-homoserine <=> L-Threonine. Reaction R01466.

Further reactions:
3-Oxo-OPC8-CoA <=> OPC6-CoA. OPC6-CoA + Acetyl-CoA <=> CoA + 3-Oxo-OPC8-CoA (R07891, EC 2.3.1.16). Catalysed by acetyl-CoA acyltransferase: fadI (MCL31_02085), fadA (MCL31_06975).
3-Oxo-OPC6-CoA <=> OPC4-CoA. OPC4-CoA + Acetyl-CoA <=> CoA + 3-Oxo-OPC6-CoA (R07895, EC 2.3.1.16). Catalysed by acetyl-CoA acyltransferase: fadI, fadA.
3-Oxo-OPC4-CoA <=> (+)-7-Isojasmonic acid CoA. (+)-7-Isojasmonic acid CoA + Acetyl-CoA <=> CoA + 3-Oxo-OPC4-CoA (R07899, EC 2.3.1.16). Catalysed by acetyl-CoA acyltransferase: fadI, fadA.
Acetyl-CoA <=> Acetoacetyl-CoA. 2 Acetyl-CoA <=> CoA + Acetoacetyl-CoA (R00238, EC 2.3.1.16). Catalysed by acetyl-CoA acyltransferase: fadI, fadA.
Pyruvate <=> (S)-2-Acetolactate. (S)-2-Acetolactate + CO2 <=> 2 Pyruvate (R00226, EC 2.2.1.6). Catalysed by acetolactate synthase I/III small subunit: ilvN (MCL31_09345).
2-Oxobutanoate <=> (S)-2-Aceto-2-hydroxybutanoate. Pyruvate + 2-Oxobutanoate <=> (S)-2-Aceto-2-hydroxybutanoate + CO2 (R08648, EC 2.2.1.6). Catalysed by acetolactate synthase I/III small subunit: ilvN.
D-erythro-1-(Imidazol-4-yl)glycerol 3-phosphate <=> 3-(Imidazol-4-yl)-2-oxopropyl phosphate. D-erythro-1-(Imidazol-4-yl)glycerol 3-phosphate <=> 3-(Imidazol-4-yl)-2-oxopropyl phosphate + H2O (R03457, EC 4.2.1.19). Catalysed by imidazoleglycerol-phosphate dehydratase / histidinol-phosphatase: hisB (MCL31_01075).
3-(Imidazol-4-yl)-2-oxopropyl phosphate <=> L-Histidinol phosphate. L-Histidinol phosphate + 2-Oxoglutarate <=> 3-(Imidazol-4-yl)-2-oxopropyl phosphate + L-Glutamate (R03243, EC 2.6.1.9). Catalysed by histidinol-phosphate aminotransferase: hisC (MCL31_01080).
L-Histidinol phosphate <=> L-Histidinol. L-Histidinol phosphate + H2O <=> L-Histidinol + Orthophosphate (R03013, EC 3.1.3.15). Catalysed by imidazoleglycerol-phosphate dehydratase / histidinol-phosphatase: hisB.
Glycine <=> Ammonia. Glycine + Tetrahydrofolate + NAD+ <=> 5,10-Methylenetetrahydrofolate + Ammonia + CO2 + NADH + H+ (R01221, EC 1.4.1.27). Catalysed by glycine cleavage system T protein (aminomethyltransferase): gcvT (MCL31_18575).
GTP <=> 2,5-Diamino-6-(5-phospho-D-ribosylamino)pyrimidin-4(3H)-one. GTP + 4 H2O <=> Formate + 2,5-Diamino-6-(5-phospho-D-ribosylamino)pyrimidin-4(3H)-one + 2 Orthophosphate (R00425, EC 3.5.4.25). Catalysed by 3,4-dihydroxy 2-butanone 4-phosphate synthase / GTP cyclohydrolase II: ribB (MCL31_10525).
D-Ribulose 5-phosphate <=> L-3,4-Dihydroxybutan-2-one 4-phosphate. D-Ribulose 5-phosphate <=> L-3,4-Dihydroxybutan-2-one 4-phosphate + Formate (R07281, EC 4.1.99.12). Catalysed by 3,4-dihydroxy 2-butanone 4-phosphate synthase / GTP cyclohydrolase II: ribB.
2-Polyprenyl-6-hydroxyphenol <=> 2-Polyprenyl-6-methoxyphenol. 2-Polyprenyl-6-hydroxyphenol + S-Adenosyl-L-methionine <=> 2-Polyprenyl-6-methoxyphenol + S-Adenosyl-L-homocysteine (R08769, EC 2.1.1.222). Catalysed by 2-polyprenyl-6-hydroxyphenyl methylase / 3-demethylubiquinone-9 3-methyltransferase: ubiG (MCL31_00450).
3-Demethylubiquinol <=> Ubiquinol. S-Adenosyl-L-methionine + 3-Demethylubiquinol <=> S-Adenosyl-L-homocysteine + Ubiquinol (R12657, EC 2.1.1.64). Catalysed by 2-polyprenyl-6-hydroxyphenyl methylase / 3-demethylubiquinone-9 3-methyltransferase: ubiG.
2-C-Methyl-D-erythritol 2,4-cyclodiphosphate <=> 1-Hydroxy-2-methyl-2-butenyl 4-diphosphate. 2-C-Methyl-D-erythritol 2,4-cyclodiphosphate + 2 Reduced ferredoxin <=> 1-Hydroxy-2-methyl-2-butenyl 4-diphosphate + H2O + 2 Oxidized ferredoxin (R08689, EC 1.17.7.1). Catalysed by (E)-4-hydroxy-3-methylbut-2-enyl-diphosphate synthase: ispG (MCL31_03380).
2-C-Methyl-D-erythritol 2,4-cyclodiphosphate <=> 1-Hydroxy-2-methyl-2-butenyl 4-diphosphate. 1-Hydroxy-2-methyl-2-butenyl 4-diphosphate + H2O + Oxidized flavodoxin <=> 2-C-Methyl-D-erythritol 2,4-cyclodiphosphate + Reduced flavodoxin (R10859, EC 1.17.7.3). Catalysed by (E)-4-hydroxy-3-methylbut-2-enyl-diphosphate synthase: ispG.
L-Methionine <=> S-Adenosyl-L-methionine. Orthophosphate + Diphosphate + S-Adenosyl-L-methionine <=> ATP + L-Methionine + H2O (R00177, EC 2.5.1.6). Catalysed by S-adenosylmethionine synthetase: metK (MCL31_04965).
(2S,4S)-4-Hydroxy-2,3,4,5-tetrahydrodipicolinate <=> 2,3,4,5-Tetrahydrodipicolinate. 2,3,4,5-Tetrahydrodipicolinate + NAD+ + H2O <=> (2S,4S)-4-Hydroxy-2,3,4,5-tetrahydrodipicolinate + NADH + H+ (R04198, EC 1.17.1.8). Catalysed by 4-hydroxy-tetrahydrodipicolinate reductase: dapB (MCL31_09765).
(2S,4S)-4-Hydroxy-2,3,4,5-tetrahydrodipicolinate <=> 2,3,4,5-Tetrahydrodipicolinate. 2,3,4,5-Tetrahydrodipicolinate + NADP+ + H2O <=> (2S,4S)-4-Hydroxy-2,3,4,5-tetrahydrodipicolinate + NADPH + H+ (R04199, EC 1.17.1.8). Catalysed by 4-hydroxy-tetrahydrodipicolinate reductase: dapB.
LL-2,6-Diaminoheptanedioate <=> meso-2,6-Diaminoheptanedioate (R02735, EC 5.1.1.7). Catalysed by diaminopimelate epimerase: dapF (MCL31_06465).
Phosphoenolpyruvate + D-Erythrose 4-phosphate <=> 2-Dehydro-3-deoxy-D-arabino-heptonate 7-phosphate. Phosphoenolpyruvate + D-Erythrose 4-phosphate + H2O <=> 2-Dehydro-3-deoxy-D-arabino-heptonate 7-phosphate + Orthophosphate (R01826, EC 2.5.1.54). Catalysed by 3-deoxy-7-phosphoheptulonate synthase: aroG (MCL31_15470).
2-Dehydro-3-deoxy-D-arabino-heptonate 7-phosphate <=> 3-Dehydroquinate. 2-Dehydro-3-deoxy-D-arabino-heptonate 7-phosphate <=> 3-Dehydroquinate + Orthophosphate (R03083, EC 4.2.3.4). Catalysed by 3-dehydroquinate synthase: aroB (MCL31_08545).
Citrate <=> cis-Aconitate. Citrate <=> cis-Aconitate + H2O (R01325, EC 4.2.1.3). Catalysed by aconitate hydratase 2 / 2-methylisocitrate dehydratase: acnB (MCL31_04195).
cis-Aconitate <=> Isocitrate. Isocitrate <=> cis-Aconitate + H2O (R01900, EC 4.2.1.3). Catalysed by aconitate hydratase 2 / 2-methylisocitrate dehydratase: acnB.
Isocitrate <=> Glyoxylate. Isocitrate <=> Succinate + Glyoxylate (R00479, EC 4.1.3.1). Catalysed by isocitrate/methylisocitrate lyase: aceA (MCL31_03485).
D-Glucose 1-phosphate <=> ADP-glucose. ATP + D-Glucose 1-phosphate <=> Diphosphate + ADP-glucose (R00948, EC 2.7.7.27). Catalysed by glucose-1-phosphate adenylyltransferase: glgC (MCL31_00990), glgC (MCL31_18560).
L-Serine <=> O-Acetyl-L-serine. L-Serine + Acetyl-CoA <=> O-Acetyl-L-serine + CoA (R00586, EC 2.3.1.30). Catalysed by serine O-acetyltransferase: cysE (MCL31_08450).
Chorismate <=> Prephenate (R01715, EC 5.4.99.5). Catalysed by chorismate mutase / prephenate dehydrogenase: tyrA (MCL31_03730).
Phenylpyruvate <=> L-Phenylalanine. L-Phenylalanine + 2-Oxoglutarate <=> Phenylpyruvate + L-Glutamate (R00694, EC 2.6.1.9). Catalysed by histidinol-phosphate aminotransferase: hisC.
L-Glutamate + L-Cysteine => gamma-L-Glutamyl-L-cysteine. ATP + L-Glutamate + L-Cysteine <=> ADP + Orthophosphate + gamma-L-Glutamyl-L-cysteine (R00894, EC 6.3.2.2). Catalysed by glutamate---cysteine ligase: gshA (MCL31_04415).
trans,trans-Farnesyl diphosphate <=> all-trans-Octaprenyl diphosphate. trans,trans-Farnesyl diphosphate + 5 Isopentenyl diphosphate <=> all-trans-Octaprenyl diphosphate + 5 Diphosphate (R09248, EC 2.5.1.90). Catalysed by octaprenyl-diphosphate synthase: ispB (MCL31_05170).
Acetyl-CoA <=> Malonyl-CoA. ATP + Acetyl-CoA + HCO3- <=> ADP + Orthophosphate + Malonyl-CoA (R00742, EC 6.4.1.2). Catalysed by acetyl-CoA carboxylase, biotin carboxylase subunit: accC (MCL31_08095); acetyl-CoA carboxylase carboxyl transferase subunit beta: accD (MCL31_02495).
Acetate <=> Acetyl-CoA. ATP + Acetate + CoA <=> AMP + Diphosphate + Acetyl-CoA (R00235, EC 6.2.1.1). Catalysed by acetyl-CoA synthetase: acs (MCL31_08110).
Propanoyl-CoA + Acetyl-CoA <=> 2-Methylacetoacetyl-CoA. Propanoyl-CoA + Acetyl-CoA <=> CoA + 2-Methylacetoacetyl-CoA (R00927, EC 2.3.1.16). Catalysed by acetyl-CoA acyltransferase: fadI, fadA.
Pyruvate <=> Phosphoenolpyruvate. ATP + Pyruvate <=> ADP + Phosphoenolpyruvate (R00200, EC 2.7.1.40). Catalysed by pyruvate kinase: pykF (MCL31_04915), pyk (MCL31_11995).
Pyruvate <=> Acetyl-CoA. Pyruvate + CoA + NAD+ <=> Acetyl-CoA + CO2 + NADH + H+ (R00209, EC 1.2.1.104). Catalysed by pyruvate dehydrogenase E1 component: aceE (MCL31_04290); pyruvate dehydrogenase E2 component (dihydrolipoyllysine-residue acetyltransferase): aceF (MCL31_04285).
Sinapyl alcohol <=> Syringyl lignin (R03919, EC 1.11.1.21). Catalysed by catalase-peroxidase: katG (MCL31_03290).
L-Tyrosine <=> 3-(4-Hydroxyphenyl)pyruvate. L-Tyrosine + 2-Oxoglutarate <=> 3-(4-Hydroxyphenyl)pyruvate + L-Glutamate (R00734, EC 2.6.1.9). Catalysed by histidinol-phosphate aminotransferase: hisC.
Coniferyl alcohol <=> Guaiacyl lignin (R02596, EC 1.11.1.21). Catalysed by catalase-peroxidase: katG.
4-Coumaryl alcohol <=> p-Hydroxyphenyl lignin (R04007, EC 1.11.1.21). Catalysed by catalase-peroxidase: katG.
Menaquinone <=> Menaquinol. Menaquinone + H+ + NADH <=> Menaquinol + NAD+ (R02964, EC 1.6.5.2). Catalysed by NAD(P)H dehydrogenase (quinone): wrbA (MCL31_11115).
Phylloquinol <=> Phylloquinone. Phylloquinone + NADH + H+ <=> Phylloquinol + NAD+ (R03816, EC 1.6.5.2). Catalysed by NAD(P)H dehydrogenase (quinone): wrbA.
2-Oxoglutarate <=> Succinyl-CoA. 2-Oxoglutarate + CoA + NAD+ <=> Succinyl-CoA + CO2 + NADH + H+ (R08549, EC 1.2.1.105). Catalysed by 2-oxoglutarate dehydrogenase E1 component: sucA (MCL31_11540); 2-oxoglutarate dehydrogenase E2 component (dihydrolipoamide succinyltransferase): odhB (MCL31_11545).
L-Glutamate <=> 2-Oxoglutarate. 2 L-Glutamate + NADP+ <=> L-Glutamine + 2-Oxoglutarate + NADPH + H+ (R00114, EC 1.4.1.13). Catalysed by glutamate synthase (NADPH) large chain: gltB (MCL31_09820).
L-Glutamate <=> N-Acetyl-L-glutamate. Acetyl-CoA + L-Glutamate <=> CoA + N-Acetyl-L-glutamate (R00259, EC 2.3.1.1). Catalysed by amino-acid N-acetyltransferase: argA (MCL31_10305).
N-Acetyl-L-glutamate <=> N-Acetyl-L-glutamate 5-phosphate. ATP + N-Acetyl-L-glutamate <=> ADP + N-Acetyl-L-glutamate 5-phosphate (R02649, EC 2.7.2.8). Catalysed by acetylglutamate kinase: argB (MCL31_08475).
Uroporphyrinogen I <=> Coproporphyrinogen I. Uroporphyrinogen I <=> Coproporphyrinogen I + 4 CO2 (R04972, EC 4.1.1.37). Catalysed by uroporphyrinogen decarboxylase: hemE.
L-Serine <=> Pyruvate. L-Serine <=> Pyruvate + Ammonia (R00220, EC 4.3.1.19). Catalysed by threonine dehydratase: ilvA (MCL31_06765).
L-Serine <=> O-Phospho-L-serine. O-Phospho-L-serine + H2O <=> L-Serine + Orthophosphate (R00582, EC 3.1.3.3). Catalysed by phosphoserine phosphatase: serB (MCL31_10040).
L-Homocysteine <=> L-Methionine. 5-Methyltetrahydropteroyltri-L-glutamate + L-Homocysteine <=> Tetrahydropteroyltri-L-glutamate + L-Methionine (R04405, EC 2.1.1.14). Catalysed by 5-methyltetrahydropteroyltriglutamate--homocysteine methyltransferase: metE (MCL31_12635).
L-Proline <=> (S)-1-Pyrroline-5-carboxylate. L-Proline + Quinone <=> (S)-1-Pyrroline-5-carboxylate + Hydroquinone (R01253, EC 1.5.5.2). Catalysed by RHH-type transcriptional regulator, proline utilization regulon repressor / proline dehydrogenase / delta 1-pyrroline-5-carboxylate dehydrogenase: putA (MCL31_16210).
N-Acetyl-L-glutamate 5-semialdehyde <=> N-Acetyl-L-glutamate 5-phosphate. N-Acetyl-L-glutamate 5-semialdehyde + Orthophosphate + NADP+ <=> N-Acetyl-L-glutamate 5-phosphate + NADPH + H+ (R03443, EC 1.2.1.38). Catalysed by N-acetyl-gamma-glutamyl-phosphate reductase: argC (MCL31_08470).
sn-Glycerol 3-phosphate <=> 1-Acyl-sn-glycerol 3-phosphate. sn-Glycerol 3-phosphate + Acyl-CoA <=> 1-Acyl-sn-glycerol 3-phosphate + CoA (R00851, EC 2.3.1.15). Catalysed by glycerol-3-phosphate O-acyltransferase: plsB (MCL31_06315).
D-Fructose 6-phosphate <=> D-Fructose 1,6-bisphosphate. ATP + D-Fructose 6-phosphate <=> ADP + D-Fructose 1,6-bisphosphate (R00756, EC 2.7.1.11). Catalysed by 6-phosphofructokinase 1: pfkA (MCL31_08250).
D-Glyceraldehyde 3-phosphate <=> Glycerone phosphate (R01015, EC 5.3.1.1). Catalysed by triosephosphate isomerase (TIM): tpiA (MCL31_08340).
2-Oxoadipate <=> Glutaryl-CoA. 2-Oxoadipate + CoA + NAD+ <=> Glutaryl-CoA + CO2 + NADH + H+ (R01933, EC 1.2.1.-). Catalysed by 2-oxoglutarate dehydrogenase E2 component (dihydrolipoamide succinyltransferase): odhB.
L-Arginine <=> L-Citrulline. L-Arginine + H2O <=> L-Citrulline + Ammonia (R00552, EC 3.5.3.6). Catalysed by arginine deiminase: arcA (MCL31_05220).
Agmatine <=> Putrescine. Agmatine + H2O <=> Putrescine + Urea (R01157, EC 3.5.3.11). Catalysed by agmatinase: speB (MCL31_14590).
Prephenate <=> 3-(4-Hydroxyphenyl)pyruvate. Prephenate + NAD+ <=> 3-(4-Hydroxyphenyl)pyruvate + CO2 + NADH + H+ (R01728, EC 1.3.1.12). Catalysed by chorismate mutase / prephenate dehydrogenase: tyrA.
D-Glucose 1-phosphate <=> alpha-D-Glucose 6-phosphate (R00959, EC 5.4.2.2). Catalysed by phosphoglucomutase: pgm (MCL31_11500).
6-Phospho-D-gluconate <=> D-Ribulose 5-phosphate. 6-Phospho-D-gluconate + NADP+ <=> D-Ribulose 5-phosphate + CO2 + NADPH + H+ (R01528, EC 1.1.1.44). Catalysed by 6-phosphogluconate dehydrogenase: gnd (MCL31_15300).
6-Phospho-D-gluconate <=> D-Ribulose 5-phosphate. 6-Phospho-D-gluconate + NAD+ <=> D-Ribulose 5-phosphate + CO2 + NADH + H+ (R10221, EC 1.1.1.343). Catalysed by 6-phosphogluconate dehydrogenase: gnd.
D-Glucose 1-phosphate <=> D-Glucose 6-phosphate (R08639, EC 5.4.2.2). Catalysed by phosphoglucomutase: pgm.
1D-myo-Inositol 3-phosphate <=> myo-Inositol. 1D-myo-Inositol 3-phosphate + H2O <=> myo-Inositol + Orthophosphate (R01187, EC 3.1.3.25). Catalysed by myo-inositol-1(or 4)-monophosphatase: suhB (MCL31_03450).
Starch <=> D-Glucose 1-phosphate. Starch + Orthophosphate <=> Amylose + D-Glucose 1-phosphate (R02111, EC 2.4.1.1). Catalysed by 4-alpha-glucanotransferase: malQ (MCL31_15975).
Succinate <=> Succinyl-CoA. ATP + Succinate + CoA <=> ADP + Orthophosphate + Succinyl-CoA (R00405, EC 6.2.1.5). Catalysed by succinyl-CoA synthetase alpha subunit: sucD (MCL31_11555); succinyl-CoA synthetase beta subunit: sucC (MCL31_11550).
Succinate <=> Fumarate. Quinone + Succinate <=> Hydroquinone + Fumarate (R02164, EC 1.3.5.1). Catalysed by succinate dehydrogenase flavoprotein subunit: frdA (MCL31_08425); succinate dehydrogenase subunit C: frdC (MCL31_08415); succinate dehydrogenase subunit D: frdD (MCL31_08410).
L-Threonine <=> Glycine. L-Threonine <=> Glycine + Acetaldehyde (R00751, EC 4.1.2.48). Catalysed by threonine aldolase: ltaE (MCL31_16970).
L-Threonine <=> 2-Oxobutanoate. L-Threonine <=> 2-Oxobutanoate + Ammonia (R00996, EC 4.3.1.19). Catalysed by threonine dehydratase: ilvA.
IMP <=> 1-(5'-Phosphoribosyl)-5-formamido-4-imidazolecarboxamide. IMP + H2O <=> 1-(5'-Phosphoribosyl)-5-formamido-4-imidazolecarboxamide (R01127, EC 3.5.4.10). Catalysed by phosphoribosylaminoimidazolecarboxamide formyltransferase / IMP cyclohydrolase: purH (MCL31_08020).
Xanthosine 5'-phosphate <=> Xanthine. Xanthosine 5'-phosphate + Diphosphate <=> Xanthine + 5-Phospho-alpha-D-ribose 1-diphosphate (R02142, EC 2.4.2.8). Catalysed by hypoxanthine phosphoribosyltransferase: hpt (MCL31_04270).
Xanthosine 5'-phosphate <=> Xanthosine. Xanthosine 5'-phosphate + H2O <=> Xanthosine + Orthophosphate (R02719, EC 3.1.3.5). Catalysed by 5'/3'-nucleotidase: surE (MCL31_04555).
L-Asparagine <=> L-Aspartate. L-Asparagine + H2O <=> L-Aspartate + Ammonia (R00485, EC 3.5.1.1). Catalysed by L-asparaginase: ansA (MCL31_01980).
Sulfate <=> Adenylyl sulfate. ATP + Sulfate <=> Diphosphate + Adenylyl sulfate (R00529, EC 2.7.7.4). Catalysed by sulfate adenylyltransferase subunit 2: cysD (MCL31_08860).
L-Asparagine <=> L-Aspartate. ATP + L-Aspartate + L-Glutamine + H2O <=> AMP + Diphosphate + L-Asparagine + L-Glutamate (R00578, EC 6.3.5.4). Catalysed by asparagine synthase (glutamine-hydrolysing): asnB (MCL31_02535).
Ethanol <=> Acetaldehyde. Ethanol + NAD+ <=> Acetaldehyde + NADH + H+ (R00754, EC 1.1.1.1). Catalysed by acetaldehyde dehydrogenase / alcohol dehydrogenase: adhE (MCL31_11845).
5-Phosphoribosylamine <=> 5-Phospho-alpha-D-ribose 1-diphosphate. 5-Phosphoribosylamine + Diphosphate + L-Glutamate <=> L-Glutamine + 5-Phospho-alpha-D-ribose 1-diphosphate + H2O (R01072, EC 2.4.2.14). Catalysed by amidophosphoribosyltransferase: purF (MCL31_02475).
(S)-3-Hydroxybutanoyl-CoA <=> Acetoacetyl-CoA. (S)-3-Hydroxybutanoyl-CoA + NAD+ <=> Acetoacetyl-CoA + NADH + H+ (R01975, EC 1.1.1.35). Catalysed by 3-hydroxyacyl-CoA dehydrogenase / enoyl-CoA hydratase / 3-hydroxybutyryl-CoA epimerase: fadJ (MCL31_02080).
(S)-3-Hydroxybutanoyl-CoA <=> Crotonoyl-CoA. (S)-3-Hydroxybutanoyl-CoA <=> Crotonoyl-CoA + H2O (R03026, EC 4.2.1.17). Catalysed by 3-hydroxyacyl-CoA dehydrogenase / enoyl-CoA hydratase / 3-hydroxybutyryl-CoA epimerase: fadJ.
5'-Phosphoribosyl-N-formylglycinamide <=> 2-(Formamido)-N1-(5'-phosphoribosyl)acetamidine. ATP + 5'-Phosphoribosyl-N-formylglycinamide + L-Glutamine + H2O <=> ADP + Orthophosphate + 2-(Formamido)-N1-(5'-phosphoribosyl)acetamidine + L-Glutamate (R04463, EC 6.3.5.3). Catalysed by phosphoribosylformylglycinamidine synthase: purL (MCL31_03065).
2-(Formamido)-N1-(5'-phosphoribosyl)acetamidine <=> Aminoimidazole ribotide. ATP + 2-(Formamido)-N1-(5'-phosphoribosyl)acetamidine <=> ADP + Orthophosphate + Aminoimidazole ribotide (R04208, EC 6.3.3.1). Catalysed by phosphoribosylformylglycinamidine cyclo-ligase: purM (MCL31_10775).
1-(5'-Phosphoribosyl)-5-amino-4-imidazolecarboxamide <=> 1-(5'-Phosphoribosyl)-5-formamido-4-imidazolecarboxamide. 10-Formyltetrahydrofolate + 1-(5'-Phosphoribosyl)-5-amino-4-imidazolecarboxamide <=> Tetrahydrofolate + 1-(5'-Phosphoribosyl)-5-formamido-4-imidazolecarboxamide (R04560, EC 2.1.2.3). Catalysed by phosphoribosylaminoimidazolecarboxamide formyltransferase / IMP cyclohydrolase: purH.
(2S,3S)-3-Hydroxy-2-methylbutanoyl-CoA <=> 2-Methylacetoacetyl-CoA. (2S,3S)-3-Hydroxy-2-methylbutanoyl-CoA + NAD+ <=> 2-Methylacetoacetyl-CoA + NADH + H+ (R04203, EC 1.1.1.35). Catalysed by 3-hydroxyacyl-CoA dehydrogenase / enoyl-CoA hydratase / 3-hydroxybutyryl-CoA epimerase: fadJ.
(2S,3S)-3-Hydroxy-2-methylbutanoyl-CoA <=> 2-Methylbut-2-enoyl-CoA. (2S,3S)-3-Hydroxy-2-methylbutanoyl-CoA <=> 2-Methylbut-2-enoyl-CoA + H2O (R04204, EC 4.2.1.17). Catalysed by 3-hydroxyacyl-CoA dehydrogenase / enoyl-CoA hydratase / 3-hydroxybutyryl-CoA epimerase: fadJ.
2-Octaprenyl-3-methyl-5-hydroxy-6-methoxy-1,4-benzoquinone <=> Ubiquinone-8. 2-Octaprenyl-3-methyl-5-hydroxy-6-methoxy-1,4-benzoquinone + S-Adenosyl-L-methionine <=> Ubiquinone-8 + S-Adenosyl-L-homocysteine (R05614, EC 2.1.1.64). Catalysed by 2-polyprenyl-6-hydroxyphenyl methylase / 3-demethylubiquinone-9 3-methyltransferase: ubiG.
